Pathway: Phosphotransferase system (PTS) - Pantoea sp. PSNIH2
KEGG pathway panp02060
Organism: Pantoea sp. PSNIH2 (Prokaryotes > Bacteria > Enterobacteria > Pantoea)
Derived from the reference map by orthology, which does not show that the pathway is active here.
Class: Environmental Information Processing > Membrane transport

[Interactions and regulation (reference wiring, genes placed by orthology)]
- PSNIH2_03715 [ptsI] activates PSNIH2_03720 [ptsH] by phosphorylation.
- PSNIH2_03720 [ptsH] activates the complex of PSNIH2_03710 [crr] + PSNIH2_10230 [ptsG], PSNIH2_12145 [nagE], the complex of PSNIH2_07665 [malX] + PSNIH2_03710 [crr], PSNIH2_00050 [scrA], PSNIH2_03890 [bglF]/PSNIH2_13225 [bglF], the complex of PSNIH2_15450 [ascF] + PSNIH2_03710 [crr], the complex of PSNIH2_18185 [treB] + PSNIH2_03710 [crr], PSNIH2_03710 [crr], the complex of PSNIH2_02015 [celB]/PSNIH2_08015 [celB]/PSNIH2_15720 [celB] + PSNIH2_02025 [celA]/PSNIH2_08010 [celA]/PSNIH2_15735 [celA] + PSNIH2_02010 [celC]/PSNIH2_15730 [celC], PSNIH2_17905 [mtlA], the complex of PSNIH2_07120 [manZ] + PSNIH2_07125 [manY] + PSNIH2_07130 [manX], the complex of srlE + PSNIH2_09805 [srlB] + srlA, the complex of PSNIH2_04225 [ulaA] + PSNIH2_04215 [ulaC] + PSNIH2_04220 [ulaB] and the complex of PSNIH2_15260 [gfrD] + PSNIH2_15265 [gfrC] + PSNIH2_15270 [gfrB] + PSNIH2_15275 [gfrA] by phosphorylation.
- The complex of PSNIH2_03710 [crr] + PSNIH2_10230 [ptsG] is linked to D-Glucose 6-phosphate (relation type not given).
- The complex of PSNIH2_07120 [manZ] + PSNIH2_07125 [manY] + PSNIH2_07130 [manX] is linked to D-Mannose 6-phosphate (relation type not given).
- PSNIH2_12145 [nagE] is linked to N-Acetyl-D-glucosamine 6-phosphate (relation type not given).
- The complex of PSNIH2_07665 [malX] + PSNIH2_03710 [crr] is linked to Maltose 6'-phosphate/D-Glucose 6-phosphate (relation type not given).
- The complex of PSNIH2_15260 [gfrD] + PSNIH2_15265 [gfrC] + PSNIH2_15270 [gfrB] + PSNIH2_15275 [gfrA] is linked to Fructoselysine 6-phosphate/Glucoselysine-6-phosphate (relation type not given).
- PSNIH2_03890 [bglF]/PSNIH2_13225 [bglF] is linked to Arbutin 6-phosphate/Salicin 6-phosphate (relation type not given).
- PSNIH2_00050 [scrA] is linked to Sucrose 6-phosphate (relation type not given).
- The complex of PSNIH2_15450 [ascF] + PSNIH2_03710 [crr] is linked to Arbutin 6-phosphate/Salicin 6-phosphate/6-Phospho-beta-D-glucosyl-(1,4)-D-glucose (relation type not given).
- PSNIH2_03710 [crr] is linked to N-Acetylmuramic acid 6-phosphate (relation type not given).
- The complex of PSNIH2_18185 [treB] + PSNIH2_03710 [crr] is linked to alpha,alpha'-Trehalose 6-phosphate (relation type not given).
- The complex of srlE + PSNIH2_09805 [srlB] + srlA is linked to Sorbitol 6-phosphate (relation type not given).
- PSNIH2_17905 [mtlA] is linked to D-Mannitol 1-phosphate (relation type not given).
- The complex of PSNIH2_04225 [ulaA] + PSNIH2_04215 [ulaC] + PSNIH2_04220 [ulaB] is linked to L-Ascorbate 6-phosphate (relation type not given).
- The complex of PSNIH2_02015 [celB]/PSNIH2_08015 [celB]/PSNIH2_15720 [celB] + PSNIH2_02025 [celA]/PSNIH2_08010 [celA]/PSNIH2_15735 [celA] + PSNIH2_02010 [celC]/PSNIH2_15730 [celC] is linked to N,N'-Diacetylchitobiose 6'-phosphate/6-Phospho-beta-D-glucosyl-(1,4)-D-glucose (relation type not given).
- PSNIH2_03715 [ptsI] activates PSNIH2_04660 [fruB]/PSNIH2_03720 [ptsH] by phosphorylation.
- PSNIH2_04660 [fruB]/PSNIH2_03720 [ptsH] activates PSNIH2_04670 [fruA] by phosphorylation.
- D-Glucose is linked to the complex of PSNIH2_03710 [crr] + PSNIH2_10230 [ptsG] (relation type not given).
- D-Mannose is linked to the complex of PSNIH2_07120 [manZ] + PSNIH2_07125 [manY] + PSNIH2_07130 [manX] (relation type not given).
- fruK is linked to beta-D-Fructose 1,6-bisphosphate (relation type not given).
- N-Acetyl-D-glucosamine is linked to PSNIH2_12145 [nagE] (relation type not given).
- Maltose/D-Glucose is linked to the complex of PSNIH2_07665 [malX] + PSNIH2_03710 [crr] (relation type not given).
- Fructoselysine/Glucoselysine is linked to the complex of PSNIH2_15260 [gfrD] + PSNIH2_15265 [gfrC] + PSNIH2_15270 [gfrB] + PSNIH2_15275 [gfrA] (relation type not given).
- PSNIH2_02110 [ptsP] activates PSNIH2_16015 [ptsO] by phosphorylation.
- PSNIH2_16015 [ptsO] activates PSNIH2_16005 [ptsN] by phosphorylation.
- Sucrose is linked to PSNIH2_00050 [scrA] (relation type not given).
- Arbutin/Salicin is linked to PSNIH2_03890 [bglF]/PSNIH2_13225 [bglF] (relation type not given).
- Arbutin/Salicin/Cellobiose is linked to the complex of PSNIH2_15450 [ascF] + PSNIH2_03710 [crr] (relation type not given).
- Nitrogen is linked to PSNIH2_16005 [ptsN] (relation type not given).
- alpha,alpha-Trehalose is linked to the complex of PSNIH2_18185 [treB] + PSNIH2_03710 [crr] (relation type not given).
- N-Acetylmuramate is linked to PSNIH2_03710 [crr] (relation type not given).
- D-Sorbitol is linked to the complex of srlE + PSNIH2_09805 [srlB] + srlA (relation type not given).
- Mannitol is linked to PSNIH2_17905 [mtlA] (relation type not given).
- Ascorbate is linked to the complex of PSNIH2_04225 [ulaA] + PSNIH2_04215 [ulaC] + PSNIH2_04220 [ulaB] (relation type not given).
- Cellobiose/Chitobiose is linked to the complex of PSNIH2_02015 [celB]/PSNIH2_08015 [celB]/PSNIH2_15720 [celB] + PSNIH2_02025 [celA]/PSNIH2_08010 [celA]/PSNIH2_15735 [celA] + PSNIH2_02010 [celC]/PSNIH2_15730 [celC] (relation type not given).

[Genes]
- PSNIH2_03715: phosphoenolpyruvate-protein phosphotransferase [K08483; EC 2.7.3.9]
- PSNIH2_03720: PTS sugar transporter [K02784]
- PSNIH2_03710: PTS system glucose-specific transporter subunit IIA [K02777; EC 2.7.1.-]
- PSNIH2_10230: PTS glucose-specific subunit IIBC [K02779; EC 2.7.1.199]
- PSNIH2_12145: PTS N-acetyl glucosamine transporter subunits IIABC [K02804; EC 2.7.1.193]
- PSNIH2_07665: PTS maltose transporter subunit IICB [K02791; EC 2.7.1.199, 2.7.1.208]
- PSNIH2_00050: PTS system sucrose-specific transporter subuits IIBC [K02810; EC 2.7.1.211]
- PSNIH2_03890: PTS beta-glucoside transporter subunit IIABC [K02757; EC 2.7.1.-]
- PSNIH2_13225: hypothetical protein [K02757; EC 2.7.1.-]
- PSNIH2_15450: PTS system cellobiose/arbutin/salicin-specific transporter subunits IIBC [K02753; EC 2.7.1.-]
- PSNIH2_18185: PTS system trehalose(maltose)-specific transporter subunits IIBC [K02819; EC 2.7.1.201]
- PSNIH2_17905: PTS system mannitol-specific transporter subunit IICBA [K02800; EC 2.7.1.197]
- PSNIH2_02010: molecular chaperone TorD [K02759; EC 2.7.1.196, 2.7.1.205]
- PSNIH2_15730: hypothetical protein [K02759; EC 2.7.1.196, 2.7.1.205]
- PSNIH2_02025: PTS cellobiose transporter subunit IIB [K02760; EC 2.7.1.196, 2.7.1.205]
- PSNIH2_08010: hypothetical protein [K02760; EC 2.7.1.196, 2.7.1.205]
- PSNIH2_15735: PTS cellobiose transporter subunit IIB [K02760; EC 2.7.1.196, 2.7.1.205]
- PSNIH2_02015: PTS lactose transporter subunit IIC [K02761]
- PSNIH2_08015: cytochrome C biogenesis protein CcmF [K02761]
- PSNIH2_15720: oligo-beta-mannoside permease IIC protein [K02761]
- PSNIH2_07130: PTS mannose transporter subunit IIAB [K02794; EC 2.7.1.191]
- PSNIH2_07125: PTS mannose transporter subunit IIC [K02795]
- PSNIH2_07120: PTS mannose transporter subunit IID [K02796]
- PSNIH2_15275: PTS sugar transporter [K19506; EC 2.7.1.-]
- PSNIH2_15270: PTS sugar transporter [K19507; EC 2.7.1.-]
- PSNIH2_15265: PTS sugar transporter [K19508]
- PSNIH2_15260: PTS mannose transporter subunit IID [K19509]
- PSNIH2_09805: PTS system glucitol/sorbitol-specific transporter subunit IIA [K02781; EC 2.7.1.198]
- srlE (PSNIH2_09810): PTS system glucitol/sorbitol-specific transporter subunit IIB [K02782; EC 2.7.1.198]
- srlA (PSNIH2_09815): PTS system glucitol/sorbitol-specific transporter subunit IIC [K02783]
- PSNIH2_04215: PTS ascorbate transporter subunit IIA [K02821; EC 2.7.1.194]
- PSNIH2_04220: PTS mannitol transporter subunit IIB [K02822; EC 2.7.1.194]
- PSNIH2_04225: PTS ascorbate transporter subunit IIC [K03475]
- PSNIH2_04660: bifunctional PTS system fructose-specific transporter subunit IIA/HPr protein [K11183; EC 2.7.1.202]
- PSNIH2_04670: PTS system fructose-specific transporter subunits IIBC [K02770; EC 2.7.1.202]
- fruK (PSNIH2_04665): 1-phosphofructokinase [K00882; EC 2.7.1.56]
- PSNIH2_02110: phosphoenolpyruvate-protein phosphotransferase [K08484; EC 2.7.3.9]
- PSNIH2_16015: phosphohistidinoprotein-hexose phosphotransferase [K08485]
- PSNIH2_16005: PTS system nitrogen regulatory protein IIA(Ntr) [K02806; EC 2.7.1.-]
